One subsystem of Latilactobacillus_curvatus_ELA214002__testmultiplegenomes.RAST.fbamodel (TheMEMOLab/SalmonMicrobialGenomeAtlas_SMGA), a genome-scale metabolic model of Latilactobacillus curvatus: 7 reactions and 8 genes.
The model file names no subsystems; reactions are grouped by the subsystem or pathway that their identifiers have in BiGG, VMH, KEGG or MetaCyc, so a group may be only a fragment of its pathway.

- NAD + D-Lactate <=> NADH + Pyruvate + H+ in the cytosol_0. Lactate NAD plus oxidoreductase (EC 1.1.1.28), encoded by Latilactobacillus_curvatus_ELA214002__testmultiplegenomes.RAST.CDS.1792.
- CoA + Pyruvate => Acetyl-CoA + Formate in the cytosol_0. Acetyl-CoA:formate C-acetyltransferase (EC 2.3.1.54), encoded by Latilactobacillus_curvatus_ELA214002__testmultiplegenomes.RAST.CDS.119.
- O2 + Phosphate + Pyruvate + H+ => CO2 + H2O2 + Acetylphosphate in the cytosol_0. Pyruvate:oxygen 2-oxidoreductase (phosphorylating) (EC 1.2.3.3), encoded by Latilactobacillus_curvatus_ELA214002__testmultiplegenomes.RAST.CDS.1630 or Latilactobacillus_curvatus_ELA214002__testmultiplegenomes.RAST.CDS.650.
- H2O + Acetylphosphate => Phosphate + Acetate + H+ in the cytosol_0. Acetyl phosphate phosphohydrolase (EC 3.6.1.7), encoded by Latilactobacillus_curvatus_ELA214002__testmultiplegenomes.RAST.CDS.776.
- NAD + L-Malate => NADH + CO2 + Pyruvate in the cytosol_0. S malate NAD plus oxidoreductase decarboxylating (EC 1.1.1.38, 1.1.1.39), encoded by Latilactobacillus_curvatus_ELA214002__testmultiplegenomes.RAST.CDS.1601.
- NADP + L-Malate => NADPH + CO2 + Pyruvate in the cytosol_0. (S)-Malate:NADP+ oxidoreductase(oxaloacetate-decarboxylating) (EC 1.1.1.40), encoded by Latilactobacillus_curvatus_ELA214002__testmultiplegenomes.RAST.CDS.508.
- (R)-S-Lactoylglutathione <=> GSH + 2-Oxopropanal in the cytosol_0. S Lactoylglutathione methylglyoxal lyase isomerizing (EC 4.4.1.5), encoded by Latilactobacillus_curvatus_ELA214002__testmultiplegenomes.RAST.CDS.527.

Genes: Latilactobacillus_curvatus_ELA214002__testmultiplegenomes.RAST.CDS.1792, Latilactobacillus_curvatus_ELA214002__testmultiplegenomes.RAST.CDS.1601, Latilactobacillus_curvatus_ELA214002__testmultiplegenomes.RAST.CDS.508, Latilactobacillus_curvatus_ELA214002__testmultiplegenomes.RAST.CDS.119, Latilactobacillus_curvatus_ELA214002__testmultiplegenomes.RAST.CDS.527, Latilactobacillus_curvatus_ELA214002__testmultiplegenomes.RAST.CDS.1630, Latilactobacillus_curvatus_ELA214002__testmultiplegenomes.RAST.CDS.650, Latilactobacillus_curvatus_ELA214002__testmultiplegenomes.RAST.CDS.776

Subsystem: Pyruvate metabolism